Sulfur metabolism in an organism or community that the file does not name
Subsystem of lane122s000539_shovill (franciscozorrilla/soil_auxo), a genome-scale metabolic model of an organism or community that the file does not name. It holds 3 reactions and 1 gene.
The model file names no subsystems; reactions are grouped by the subsystem or pathway that their identifiers have in BiGG, VMH, KEGG or MetaCyc, so a group may be only a fragment of its pathway.

reaction | equation | compartment | EC | gene rule | PMID
Aminoacetaldehyde oxidation | Aminoacetaldehyde + H2O + NAD+ <=> Glycine + 2 H+ + NADH | cytosol | - | - | -
Adenosine 5'-phosphosulfate reductase; | Adenosine 5'-phosphosulfate + Reduced thioredoxin => AMP + 2 H+ + Sulfite + Oxidized thioredoxin | cytosol | 1.8.4.10 | contig00005_110 | -
FMNH2 dependent monooxygenase  pentanesulfonate | Reduced FMN + O2 + Pentanesulfonate => FMN C17H19N4O9P + H2O + H+ + Pentanal + Sulfite | cytosol | - | - | -